Drug metabolism - cytochrome P450 in Lactiplantibacillus plantarum
Subsystem of Lactobacillus plantarum strain TMW 1.1623 (Tjmoutinho/Lactobacillus), a genome-scale metabolic model of Lactiplantibacillus plantarum. It holds 3 reactions and 5 genes.
The model file names no subsystems; reactions are grouped by the subsystem or pathway that their identifiers have in BiGG, VMH, KEGG or MetaCyc, so a group may be only a fragment of its pathway.

1. 4-hydroxy-5-phenyltetrahydro-1,3-oxazin-2-one:NAD+ oxidoreductase, EC 1.1.1.1
   NAD + 4-Hydroxy-5-phenyltetrahydro-1,3-oxazin-2-one <=> NADH + H+ + 5-Phenyl-1,3-oxazinane-2,4-dione  (cytosol)
   Genes: 1590_._472_._peg_._1383 or 1590_._472_._peg_._2423 or 1590_._472_._peg_._2583 or 1590_._472_._peg_._277 or 1590_._472_._peg_._3056

2. alcophosphamide:NAD+ oxidoreductase, EC 1.1.1.1
   NADH + H+ + Aldophosphamide <=> NAD + Alcophosphamide  (cytosol)
   Genes: 1590_._472_._peg_._1383 or 1590_._472_._peg_._2423 or 1590_._472_._peg_._2583 or 1590_._472_._peg_._277 or 1590_._472_._peg_._3056

3. 2-phenyl-1,3-propanediol monocarbamate:NAD+ oxidoreductase, EC 1.1.1.1
   NAD + 2-Phenyl-1,3-propanediol monocarbamate <=> NADH + H+ + 3-Carbamoyl-2-phenylpropionaldehyde  (cytosol)
   Genes: 1590_._472_._peg_._1383 or 1590_._472_._peg_._2423 or 1590_._472_._peg_._2583 or 1590_._472_._peg_._277 or 1590_._472_._peg_._3056